Organism: Bos taurus
Category: Metabolic

Description
A triglyceride (TG, triacylglycerol, TAG, or triacylglyceride) is an ester derived from glycerol and three fatty acids. Triglycerides are the main constituents of body fat in humans and other animals, as well as vegetable fat. They are also present in the blood to enable the bidirectional transference of adipose fat and blood glucose from the liver, and are a major component of human skin oils (Wikipedia). De novo biosynthesis of triglycerides is also known as the phosphatidic acid pathway, and it is mainly associated with the liver and adipose tissue. All membrane-localized enzymes are coloured dark green in the image. First, dihydroxyacetone phosphate (or glycerone phosphate) from glycolysis is used by the cytosolic enzyme glycerol-3-phosphate dehydrogenase [NAD(+)] to synthesize sn-glycerol 3-phosphate. Second, the mitochondrial outer membrane enzyme glycerol-3-phosphate acyltransferase esterifies an acyl-group to the sn-1 position of sn-glycerol 3-phosphate to form 1-acyl-sn-glycerol 3-phosphate (lysophosphatidic acid or LPA). The next three steps are localized to the endoplasmic reticulum membrane. The enzyme 1-acyl-sn-glycerol-3-phosphate acyltransferase converts LPA into phosphatidic acid (1,2-diacyl-sn-glycerol 3-phosphate) by esterifying an acyl-group to the sn-2 position of the glycerol backbone. Next, magnesium-dependent phosphatidate phosphatase catalyzes the conversion of phosphatidic acid into diacylglycerol. Last, the enzyme diacylglycerol O-acyltransferase synthesizes triacylglycerol from diacylglycerol and a fatty acyl-CoA.

Reactions
1. NADH + Dihydroxyacetone phosphate + Hydrogen Ion => NAD + Glycerol 3-phosphate; catalysed by Glycerol-3-phosphate dehydrogenase [NAD(+)], cytoplasmic (GPD1)
2. Eicosanoyl-CoA + Glycerol 3-phosphate => Coenzyme A + LPA(20:0/0:0); catalysed by Dihydroxyacetone phosphate acyltransferase (GNPAT)
3. Transport: LPA(20:0/0:0) [Mitochondrial Outer Membrane] => LPA(20:0/0:0) [Endoplasmic Reticulum Membrane]
4. LPA(20:0/0:0) + Gondoyl-CoA => Coenzyme A + PA(20:0/20:1(11Z)); catalysed by 1-acyl-sn-glycerol-3-phosphate acyltransferase alpha (AGPAT1)
5. PA(20:0/20:1(11Z)) + Water => DG(20:0/20:1(11Z)/0:0) + Phosphate; catalysed by Lipin 1 (LPIN1)
6. DG(20:0/20:1(11Z)/0:0) + Erucoyl-CoA => Coenzyme A + TG(20:0/20:1(11Z)/22:1(13Z)); catalysed by Diacylglycerol O-acyltransferase 1 (DGAT1)

Linked pathways
Glycolysis via Dihydroxyacetone phosphate

Proteins
Glycerol-3-phosphate dehydrogenase [NAD(+)], cytoplasmic (GPD1, Q5EA88); Dihydroxyacetone phosphate acyltransferase (GNPAT, A4IF87); Lipin 1 (LPIN1, E1BPE8); Diacylglycerol O-acyltransferase 1 (DGAT1, Q8MK44); 1-acyl-sn-glycerol-3-phosphate acyltransferase alpha (AGPAT1, Q95JH2)

Metabolites
Coenzyme A; DG(20:0/20:1(11Z)/0:0); Dihydroxyacetone phosphate; Eicosanoyl-CoA; Erucoyl-CoA; Glycerol 3-phosphate; Gondoyl-CoA; Hydrogen Ion; LPA(20:0/0:0); NAD; NADH; PA(20:0/20:1(11Z)); Phosphate; TG(20:0/20:1(11Z)/22:1(13Z)); Water

Pathway: De Novo Triacylglycerol Biosynthesis TG(20:0/20:1(11Z)/22:1(13Z)) (SMP0076207, PW077223)